Fatty acid synthesis in an organism or community that the file does not name
Subsystem of SRR9205822.asm1 (Gibbons-Lab/2021_microbiome_course_data), a genome-scale metabolic model of an organism or community that the file does not name. It holds 4 reactions and 7 genes.
The model file names no subsystems; reactions are grouped by the subsystem or pathway that their identifiers have in BiGG, VMH, KEGG or MetaCyc, so a group may be only a fragment of its pathway.

1. Fatty acid biosynthesis (n-C14:1) (FASC141ACP)
   Dodecanoyl-ACP (n-C12:0ACP) + 2 H+ + Malonyl-[acyl-carrier protein] + NADPH → Acyl carrier protein + CO2 + H2O + NADP+ + Cis-tetradec-7-enoyl-[acyl-carrier protein] (n-C14:1)  (cytosol)
   Genes: (k141_11_78 and k141_11_85 and k141_71_54 and k141_93_23) or (k141_11_78 and k141_27_13 and k141_71_54 and k141_93_23)

2. B-ketoacyl synthetase (octadecanoate) (KAS13), EC 2.3.1.41
   Acetyl-CoA + 23 H+ + 8 Malonyl CoA + 16 NADPH → 8 CO2 + 9 CoA + 7 H2O + 16 NADP+ + Octadecanoate (n-C18:0)  (cytosol)
   Genes: (k141_11_78 and k141_27_13 and k141_35_4 and k141_93_23) or (k141_11_78 and k141_27_13 and k141_35_4 and k141_68_96 and k141_93_23)

3. B-ketoacyl synthetase (n-C18:1) (KAS17)
   Acetyl-CoA + 22 H+ + 8 Malonyl CoA + 15 NADPH → 8 CO2 + 9 CoA + 7 H2O + 15 NADP+ + Octadecenoate (n-C18:1)  (cytosol)
   Genes: (k141_11_78 and k141_27_13 and k141_35_4 and k141_93_23) or (k141_11_78 and k141_27_13 and k141_35_4 and k141_68_96 and k141_93_23)

4. B-ketoacyl synthetase (n-C16:1) (KAS7)
   Acetyl-CoA + 19 H+ + 7 Malonyl CoA + 13 NADPH → 7 CO2 + 8 CoA + 6 H2O + Hexadecenoate (n-C16:1) + 13 NADP+  (cytosol)
   Genes: (k141_11_78 and k141_27_13 and k141_35_4 and k141_93_23) or (k141_11_78 and k141_27_13 and k141_35_4 and k141_68_96 and k141_93_23)

Genes: k141_11_78, k141_11_85, k141_71_54, k141_93_23, k141_27_13, k141_35_4, k141_68_96